iCR744 (opencobra/m_model_collection): Exchange/demand reaction
Organism: an organism or community that the file does not name
47 reactions.
The model file names no subsystems; reactions are grouped by the subsystem or pathway that their identifiers have in BiGG, VMH, KEGG or MetaCyc, so a group may be only a fragment of its pathway.

Boundary reactions, extracellular, both ways: 2ddglcn; ac; alaala; bz; ca2; cd2; cellb; cgly; cit; co2; cobalt2; cro4; cu2; etoh; fe2; fe3; fru; fum; glyc3p; glyclt; gthrd; h; h2; h2o; hexs; k; mg2; mn2; mobd; mops; na1; nh4; ni2; no2; no3; o2; orot; pi; ppa; ptrc; pyr; so4; spmd; succ; tsul; ura; zn2.